Ubiquinone and other terpenoid-quinone biosynthesis in Bifidobacterium longum subsp. longum KACC 91563
Subsystem of Path2Models BMID000000141018, a genome-scale metabolic model of Bifidobacterium longum subsp. longum KACC 91563. It holds 5 reactions and 4 genes.
The model assigns no subsystems; reactions are grouped by the KEGG pathway of their KEGG reaction, so a group may be only a fragment of its pathway. Arrows are two-way because the pipeline did not curate directions.

reaction | equation | compartment | EC | gene rule | PMID
2-polyprenylphenol,NADPH:oxygen oxidoreductase (6-hydroxylating) | H2O + NADP(+) + 2-Polyprenyl-6-hydroxyphenol <-> H(+) + dioxygen + 2-Polyprenylphenol + NADPH | intracellular | - | BLNIAS_02516 | -
R04987 | 3-(all-trans-octaprenyl)benzene-1,2-diol + H2O + NADP(+) <-> H(+) + 2-octaprenylphenol + dioxygen + NADPH | intracellular | 1.14.13.- | BLNIAS_02516 | -
all-trans-polyprenyl diphosphate:1,4-dihydroxy-2-naphthoate polyprenyltransferase | 1,4-dihydroxy-2-naphthoate + all-trans-Octaprenyl diphosphate <-> diphosphate(3-) + CO(2) + 2-Demethylmenaquinone | intracellular | 2.5.1.74 | BLNIAS_00390 | -
R06858 | 1,4-dihydroxy-2-naphthoate + Phytyl diphosphate <-> diphosphate(3-) + CO(2) + demethylphylloquinone | intracellular | 2.5.1.- | BLNIAS_00390 | -
L-tyrosine:2-oxoglutarate aminotransferase | 2-oxoglutarate + L-tyrosine zwitterion <-> 3-(4-hydroxyphenyl)pyruvate + L-glutamate | intracellular | 2.6.1.1, 2.6.1.5, 2.6.1.57, 2.6.1.9 | BLNIAS_01525 or BLNIAS_00952 | -